4 hydroxyphenylacetate catabolism in an organism or community that the file does not name
Subsystem of P3_C11 (Mvgnu/glyclact), a genome-scale metabolic model of an organism or community that the file does not name. It holds 7 reactions and 1 gene.
The model file names no subsystems; reactions are grouped by the subsystem or pathway that their identifiers have in BiGG, VMH, KEGG or MetaCyc, so a group may be only a fragment of its pathway.

reaction | equation | compartment | EC | gene rule | PMID
HPA3MO: 4 hydroxyphenylacetate 3 monooxygenase nadh | 4-Hydroxyphenylacetate + H+ + NADH + O2 => 3-4-Dihydroxyphenylacetate + H2O + NAD+ | cytosol | 1.14.14.9 | FEBAMMCA_02687 | -
DHPDO: 3 4 dihydroxyphenylacetate 2 3 dioxygenase | 3-4-Dihydroxyphenylacetate + O2 => 2-Hydroxy-5-carboxymethylmuconate-Semialdehyde + H+ | cytosol | 1.13.11.15 | - | -
CMCMSAD: 4 carboxy 2 hydroxymuconate 6 semialdehyde dehydrogenase | 2-Hydroxy-5-carboxymethylmuconate-Semialdehyde + H2O + NAD+ => 5-Carboxymethyl-2-hydroxymuconate + 2 H+ + NADH | cytosol | 1.1.1.312, 1.2.1.60 | - | -
CMHMI: 5 carboxymethyl 2 hydroxymuconate delta isomerase | 5-Carboxymethyl-2-hydroxymuconate => 5-Carboxy-2-oxohept-3-enedioate | cytosol | 5.3.3.10 | - | -
OPTCCL: 5 carboxy 2 oxohept 3 enedioate decarboxylation | 5-Carboxy-2-oxohept-3-enedioate + H+ => 2-Hydroxyhepta-2-4-dienedioate + CO2 | cytosol | - | - | -
2HH24DDH: 2hh24dd hydratase | 2-Hydroxyhepta-2-4-dienedioate + H2O => 4-Hydroxy-2-ketopimelate | cytosol | - | - | -
4H2KPILY: 4h2kpi Lyase | 4-Hydroxy-2-ketopimelate => Pyruvate + Succinic semialdehyde | cytosol | 4.1.2.52 | - | -